Cofactor and Prosthetic Group Metabolism in an organism or community that the file does not name
Subsystem of SRR9220540.asm1 (Gibbons-Lab/2021_microbiome_course_data), a genome-scale metabolic model of an organism or community that the file does not name. It holds 24 reactions and 34 genes.
The model file names no subsystems; reactions are grouped by the subsystem or pathway that their identifiers have in BiGG, VMH, KEGG or MetaCyc, so a group may be only a fragment of its pathway.

1. Alkaline phosphatase (Dihydroneopterin)
   2-Amino-4-hydroxy-6-(erythro-1,2,3-trihydroxypropyl)dihydropteridine triphosphate + 3 H2O => Dihydroneopterin + 2 H+ + 3 Phosphate  (cytosol)
   Genes: k141_1997_37

2. GTP cyclohydrolase II
   GTP + 3 H2O => 2 5 Diamino 6 hydroxy 4 5 phosphoribosylamino pyrimidine + Formate + 2 H+ + Diphosphate  (cytosol)
   Genes: k141_496_34

3. ATP:GTP 3'-diphosphotransferase, EC 2.7.6.5
   ATP + GTP => AMP + Guanosine 3'-diphosphate 5'-triphosphate + H+  (cytosol)
   Genes: k141_2276_16

4. Hydroxymethylpyrimidine kinase (ATP)
   4-Amino-5-hydroxymethyl-2-methylpyrimidine + ATP => 4-Amino-2-methyl-5-phosphomethylpyrimidine + ADP + H+  (cytosol)
   Genes: k141_1700_7

5. 6-hydroxymethyl-dihydropterin pyrophosphokinase
   6-hydroxymethyl dihydropterin + ATP => 6-hydroxymethyl-dihydropterin pyrophosphate + AMP + H+  (cytosol)
   Genes: k141_116_9

6. Lipoate-ATP adenylate transferase
   ATP + H+ + Lipoate => Lipoyl-AMP + Diphosphate  (cytosol)
   Genes: k141_1061_27

7. Nicotinamide ribonucleotide phosphohydrolase
   H2O + NMN => Phosphate + N Ribosylnicotinamide  (cytosol)
   Genes: k141_53_45

8. Purine-nucleoside phosphorylase
   Phosphate + N Ribosylnicotinamide <=> Nicotinamide + Alpha-D-Ribose 1-phosphate + H+  (cytosol)
   Genes: k141_1061_29

9. Nucleotide phosphatase
   Nicotinate D-ribonucleoside + Phosphate <=> Nicotinate + Alpha-D-Ribose 1-phosphate + H+  (cytosol)
   Genes: k141_1061_29

10. Pantothenate synthase
   Beta-Alanine + ATP + (R)-Pantoate => AMP + (R)-Pantothenate + Diphosphate + H+  (cytosol)
   Genes: k141_2227_4

11. Phosphopantothenate-cysteine ligase
   D-4'-Phosphopantothenate + CTP + L-Cysteine => N-((R)-4-Phosphopantothenoyl)-L-cysteine + CMP + Diphosphate + H+  (cytosol)
   Genes: k141_2276_28

12. Pyridoxal kinase
   ATP + Pyridoxal => ADP + Pyridoxal 5'-phosphate + H+  (cytosol)
   Genes: k141_1700_7

13. Riboflavin synthase
   4-(1-D-Ribitylamino)-5-aminouracil + 3,4-dihydroxy-2-butanone 4-phosphate => 6,7-Dimethyl-8-(1-D-ribityl)lumazine + 2 H2O + Phosphate  (cytosol)
   Genes: k141_1931_32

14. Staphyloferrin A Mediated Iron Acquisition
   Fe2+ + Staphyloferrin A <=> Iron bound extracellular staphyloferrin A  (extracellular space)
   Genes: k141_1465_39 and k141_1465_41 and k141_496_52

15. Staphyloferrin B Mediated Iron Acquisition
   Fe2+ + Staphyloferrin B <=> Iron bound extracellular staphyloferrin B  (extracellular space)
   Genes: k141_1465_39 and k141_1465_41 and k141_496_52

16. Superoxide dismutase
   2 Superoxide anion + 2 H+ => Hydrogen peroxide + O2  (cytosol)
   Genes: k141_53_9

17. Hydrogen peroxide reductase (thioredoxin), EC 1.11.1.15, 1.11.1.16
   Hydrogen peroxide + Reduced thioredoxin => 2 H2O + Oxidized thioredoxin  (cytosol)
   Genes: k141_1172_12 or k141_204_19 or k141_2358_5 or k141_358_2 or k141_491_16 or (k141_1134_22 and k141_2301_64) or (k141_1134_22 and k141_491_16) or (k141_1172_12 and k141_204_19) or (k141_1172_12 and k141_2358_5) or (k141_204_19 and k141_358_2) or (k141_2301_64 and k141_951_12) or (k141_2358_5 and k141_358_2) or (k141_358_2 and k141_491_16) or (k141_491_16 and k141_951_12) or (k141_826_16 and k141_951_12) or (k141_1465_22 and k141_1465_23 and k141_2301_64) or (k141_1465_22 and k141_1465_23 and k141_491_16) or (k141_1465_22 and k141_2301_64 and k141_358_2) or (k141_1465_22 and k141_358_2 and k141_491_16)

18. Thiazole phosphate synthesis
   ATP + L-Cysteine + 1-deoxy-D-xylulose 5-phosphate + L-Tyrosine => 4-Hydroxy-benzyl alcohol + 4-Methyl-5-(2-phosphoethyl)-thiazole + L-Alanine + AMP + CO2 + H2O + Diphosphate + H+  (cytosol)
   Genes: k141_2301_10

19. Uroporphyrinogen methyltransferase
   2 S-Adenosyl-L-methionine + Uroporphyrinogen III => 2 S-Adenosyl-L-homocysteine + Dihydrosirohydrochlorin + H+  (cytosol)
   Genes: k141_1584_31

20. Glycine-cleavage complex
   GcvH N6-(lipoyl)lysine + Glycine + H+ => CO2 + S-Aminomethyldihydrolipoylprotein (gcvH)  (cytosol)
   Genes: k141_118_3 and k141_657_24

21. Glycine cleavage complex
   S-Aminomethyldihydrolipoylprotein (gcvH) + 5,6,7,8-Tetrahydrofolate => Dihydrolipolprotein (gcvH) + 5,10-Methylenetetrahydrofolate + Ammonium  (cytosol)
   Genes: k141_118_3 and k141_1411_7

22. Glycine-cleavage complex
   Dihydrolipolprotein (gcvH) + NAD+ <=> GcvH N6-(lipoyl)lysine + H+ + NADH  (cytosol)
   Genes: k141_118_3 and k141_2227_22

23. GcvH-L complex ADP ribosylation
   N-Lipoyl gcvh-L protein + NAD+ => N-Lipoyl ADP-ribose gcvh-L protein + Nicotinamide  (cytosol)
   Genes: k141_1229_15

24. GcvH-L complex reverse ADP ribosylation
   N-Lipoyl ADP-ribose gcvh-L protein + H2O => ADPribose + N-Lipoyl gcvh-L protein + H+  (cytosol)
   Genes: k141_1229_16